AGORA2 Salmonella enterica subsp enterica serovar Agona str 45 E 09: Beta-alanine metabolism
Organism: Salmonella enterica subsp enterica serovar Agona str 45 E 09
8 reactions and 18 genes.

reaction | equation | compartment | EC | gene rule | PMID
Aminobutyraldehyde Dehydrogenase | 4-Aminobutanal + H2O + NAD+ → 4-Aminobutanoate + 2 H+ + NADH | cytosol | 1.2.1.-, 1.2.1.19, 1.2.1.3 | (WP_000183988.1 or SA45_RS08650 or WP_001097674.1 or WP_000985847.1 or WP_001075642.1 or WP_000153505.1) or SA45_RS13560 or (SA45_RS09695 or WP_001289141.1 or WP_000799940.1) | -
4-Aminobutyraldehyde:nad[c]+ oxidoreductase | 4-Aminobutanal + H2O + NADP+ ⇌ 4-Aminobutanoate + 2 H+ + NADPH | cytosol | 1.2.1.3 | WP_001075642.1 or WP_000985847.1 or WP_000153505.1 or WP_001097674.1 or WP_000183988.1 or SA45_RS08650 | -
Aspartate 1-Decarboxylase | L-aspartate + H+ → beta-alanine + CO2 | cytosol | 4.1.1.11, 4.1.1.15 | 1265653.3.2529.peg | -
beta-Alanyl-N(pai)-methyl-L-histidine hydrolase | Anserine + H2O ⇌ 3-Methylhistidine + beta-alanine | cytosol | - | WP_000444529.1 | -
N-(D-1-carboxyethyl)-beta-alanine:NAD+ oxidoreductase(beta-alanine-forming) | beta-Alanopine + H2O + NAD+ ⇌ beta-alanine + H+ + NADH + Pyruvate | cytosol | - | WP_000624379.1 or SA45_RS08755 | -
N-Acetyl-beta-alanine amidohydrolase | H2O + N-Acetyl-beta-alanine ⇌ Acetate + beta-alanine | cytosol | - | WP_000271186.1 or SA45_RS26955 | -
beta-Alanyl-CoA cmmonia-lyase | beta-Alanyl-CoA ⇌ H+ + Ammonium + acryloyl-CoA(4-) | cytosol | - | SA45_RS17990 or WP_001230059.1 | -
Beta-Aminopropion Aldehyde:NAD+ Oxidoreductase | beta-Aminopropion aldehyde + H2O + NAD+ → beta-alanine + 2 H+ + NADH | cytosol | - | WP_001075642.1 or WP_000985847.1 or WP_000153505.1 or WP_001097674.1 or WP_000183988.1 or SA45_RS08650 | -